Pathway: Peptidoglycan biosynthesis - Alteromonas mediterranea MED64
KEGG pathway amag00550
Organism: Alteromonas mediterranea MED64 (Prokaryotes > Bacteria > other Gammaproteobacteria > Alteromonas)
Derived from the reference map by orthology, which does not show that the pathway is active here.
Class: Metabolism > Glycan biosynthesis and metabolism

Reactions
* UDP-N-acetyl-alpha-D-glucosamine => UDP-N-acetyl-3-(1-carboxyvinyl)-D-glucosamine. Phosphoenolpyruvate + UDP-N-acetyl-alpha-D-glucosamine <=> UDP-N-acetyl-3-(1-carboxyvinyl)-D-glucosamine + Orthophosphate (R00660, EC 2.5.1.7). Catalysed by UDP-N-acetylglucosamine 1-carboxyvinyltransferase: I533_03795.
* UDP-N-acetyl-3-(1-carboxyvinyl)-D-glucosamine => UDP-N-acetylmuramate. UDP-N-acetylmuramate + NAD+ <=> UDP-N-acetyl-3-(1-carboxyvinyl)-D-glucosamine + NADH + H+ (R03191, EC 1.3.1.98). Catalysed by UDP-N-acetylmuramate dehydrogenase: I533_16455.
* UDP-N-acetylmuramate => UDP-N-acetylmuramoyl-L-alanine. ATP + UDP-N-acetylmuramate + L-Alanine <=> ADP + Orthophosphate + UDP-N-acetylmuramoyl-L-alanine (R03193, EC 6.3.2.8). Catalysed by UDP-N-acetylmuramate--alanine ligase: murC (I533_14220).
* UDP-N-acetylmuramoyl-L-alanine => UDP-N-acetylmuramoyl-L-alanyl-D-glutamate. ATP + UDP-N-acetylmuramoyl-L-alanine + D-Glutamate <=> ADP + Orthophosphate + UDP-N-acetylmuramoyl-L-alanyl-D-glutamate (R02783, EC 6.3.2.9). Catalysed by UDP-N-acetylmuramoylalanine--D-glutamate ligase: I533_14235.
* UDP-N-acetylmuramoyl-L-alanyl-gamma-D-glutamyl-L-lysine + D-Alanyl-D-alanine => UDPMurNAc(oyl-L-Ala-D-gamma-Glu-L-Lys-D-Ala-D-Ala). ATP + UDP-N-acetylmuramoyl-L-alanyl-gamma-D-glutamyl-L-lysine + D-Alanyl-D-alanine <=> ADP + Orthophosphate + UDPMurNAc(oyl-L-Ala-D-gamma-Glu-L-Lys-D-Ala-D-Ala) (R04573, EC 6.3.2.10). Catalysed by UDP-N-acetylmuramoyl-tripeptide--D-alanyl-D-alanine ligase: I533_14245.
* UDPMurNAc(oyl-L-Ala-D-gamma-Glu-L-Lys-D-Ala-D-Ala) + di-trans,poly-cis-Undecaprenyl phosphate => MurAc(oyl-L-Ala-D-gamma-Glu-L-Lys-D-Ala-D-Ala)-diphospho-undecaprenol. UDPMurNAc(oyl-L-Ala-D-gamma-Glu-L-Lys-D-Ala-D-Ala) + di-trans,poly-cis-Undecaprenyl phosphate <=> UMP + MurAc(oyl-L-Ala-D-gamma-Glu-L-Lys-D-Ala-D-Ala)-diphospho-undecaprenol (R05629, EC 2.7.8.13). Catalysed by phospho-N-acetylmuramoyl-pentapeptide-transferase: I533_14240.
* MurAc(oyl-L-Ala-D-gamma-Glu-L-Lys-D-Ala-D-Ala)-diphospho-undecaprenol => Undecaprenyl-diphospho-N-acetylmuramoyl-(N-acetylglucosamine)-L-alanyl-gamma-D-glutamyl-L-lysyl-D-alanyl-D-alanine. MurAc(oyl-L-Ala-D-gamma-Glu-L-Lys-D-Ala-D-Ala)-diphospho-undecaprenol + UDP-N-acetyl-alpha-D-glucosamine <=> Undecaprenyl-diphospho-N-acetylmuramoyl-(N-acetylglucosamine)-L-alanyl-gamma-D-glutamyl-L-lysyl-D-alanyl-D-alanine + UDP (R05662, EC 2.4.1.227). Catalysed by UDP-N-acetylglucosamine--N-acetylmuramyl-(pentapeptide) pyrophosphoryl-undecaprenol N-acetylglucosamine transferase: murG (I533_14225).
* UDP-N-acetylmuramoyl-L-alanyl-D-glutamate => UDP-N-acetylmuramoyl-L-alanyl-gamma-D-glutamyl-meso-2,6-diaminopimelate. ATP + UDP-N-acetylmuramoyl-L-alanyl-D-glutamate + meso-2,6-Diaminoheptanedioate <=> ADP + Orthophosphate + UDP-N-acetylmuramoyl-L-alanyl-gamma-D-glutamyl-meso-2,6-diaminopimelate (R02788, EC 6.3.2.13). Catalysed by UDP-N-acetylmuramoyl-L-alanyl-D-glutamate--2,6-diaminopimelate ligase: I533_14250.
* UDP-N-acetylmuramoyl-L-alanyl-gamma-D-glutamyl-meso-2,6-diaminopimelate + D-Alanyl-D-alanine => UDP-N-acetylmuramoyl-L-alanyl-D-glutamyl-6-carboxy-L-lysyl-D-alanyl-D-alanine. ATP + UDP-N-acetylmuramoyl-L-alanyl-gamma-D-glutamyl-meso-2,6-diaminopimelate + D-Alanyl-D-alanine <=> ADP + Orthophosphate + UDP-N-acetylmuramoyl-L-alanyl-D-glutamyl-6-carboxy-L-lysyl-D-alanyl-D-alanine (R04617, EC 6.3.2.10). Catalysed by UDP-N-acetylmuramoyl-tripeptide--D-alanyl-D-alanine ligase: I533_14245.
* UDP-N-acetylmuramoyl-L-alanyl-D-glutamyl-6-carboxy-L-lysyl-D-alanyl-D-alanine + di-trans,poly-cis-Undecaprenyl phosphate => Undecaprenyl-diphospho-N-acetylmuramoyl-L-alanyl-D-glutamyl-meso-2,6-diaminopimeloyl-D-alanyl-D-alanine. UDP-N-acetylmuramoyl-L-alanyl-D-glutamyl-6-carboxy-L-lysyl-D-alanyl-D-alanine + di-trans,poly-cis-Undecaprenyl phosphate <=> UMP + Undecaprenyl-diphospho-N-acetylmuramoyl-L-alanyl-D-glutamyl-meso-2,6-diaminopimeloyl-D-alanyl-D-alanine (R05630, EC 2.7.8.13). Catalysed by phospho-N-acetylmuramoyl-pentapeptide-transferase: I533_14240.
* Undecaprenyl-diphospho-N-acetylmuramoyl-L-alanyl-D-glutamyl-meso-2,6-diaminopimeloyl-D-alanyl-D-alanine => Undecaprenyl-diphospho-N-acetylmuramoyl-(N-acetylglucosamine)-L-alanyl-D-glutamyl-meso-2,6-diaminopimeloyl-D-alanyl-D-alanine. Undecaprenyl-diphospho-N-acetylmuramoyl-L-alanyl-D-glutamyl-meso-2,6-diaminopimeloyl-D-alanyl-D-alanine + UDP-N-acetyl-alpha-D-glucosamine <=> Undecaprenyl-diphospho-N-acetylmuramoyl-(N-acetylglucosamine)-L-alanyl-D-glutamyl-meso-2,6-diaminopimeloyl-D-alanyl-D-alanine + UDP (R05032, EC 2.4.1.227). Catalysed by UDP-N-acetylglucosamine--N-acetylmuramyl-(pentapeptide) pyrophosphoryl-undecaprenol N-acetylglucosamine transferase: murG.
* UDP-N-acetyl-3-(1-carboxyvinyl)-D-glucosamine => UDP-N-acetylmuramate. UDP-N-acetylmuramate + NADP+ <=> UDP-N-acetyl-3-(1-carboxyvinyl)-D-glucosamine + NADPH + H+ (R03192, EC 1.3.1.98). Catalysed by UDP-N-acetylmuramate dehydrogenase: I533_16455.
* D-Alanine <=> D-Alanyl-D-alanine. ATP + 2 D-Alanine <=> ADP + Orthophosphate + D-Alanyl-D-alanine (R01150, EC 6.3.2.4). Catalysed by D-alanine-D-alanine ligase: I533_14215.
* trans,trans-Farnesyl diphosphate => di-trans,poly-cis-Undecaprenyl diphosphate. trans,trans-Farnesyl diphosphate + 8 Isopentenyl diphosphate <=> di-trans,poly-cis-Undecaprenyl diphosphate + 8 Diphosphate (R06447, EC 2.5.1.31). Catalysed by undecaprenyl diphosphate synthase: I533_04580.
* di-trans,poly-cis-Undecaprenyl diphosphate => di-trans,poly-cis-Undecaprenyl phosphate. di-trans,poly-cis-Undecaprenyl diphosphate + H2O <=> di-trans,poly-cis-Undecaprenyl phosphate + Orthophosphate (R05627, EC 3.6.1.27). Catalysed by undecaprenyl-diphosphatase: I533_03380; undecaprenyl-diphosphatase: I533_00945.

Other genes on the map
* I533_02255: bifunctional murein transglycosylase/transpeptidase [K05366; EC 2.4.99.28, 3.4.16.4]
* I533_02050: penicillin-binding protein 1B [K05365; EC 2.4.99.28, 3.4.16.4]
* I533_14230: cell division protein FtsW [K03588; EC 2.4.99.28]
* I533_09005: rod shape-determining protein RodA [K05837; EC 2.4.99.28]
* I533_09010: cell elongation-specific transpeptidase [K05515; EC 3.4.16.4]
* I533_14255: peptidoglycan synthetase FtsI [K03587; EC 3.4.16.4]
* I533_08995: D-alanyl-D-alanine carboxypeptidase [K07258; EC 3.4.16.4]
